Cardiolipin Biosynthesis CL(12:0/14:1(11Z)/20:1(11Z)/26:1(11Z)) (SMP0005749, PW006547)

Organism: Saccharomyces cerevisiae
Category: Metabolic

Summary
The biosynthesis of cardiolipin (CL) begins in the endoplasmic reticulum. Glycerone phosphate interacts with an NADPH resulting in the release of NADP and glycerol 3-phosphate. Glycerol 3-phosphate reacts with glycerol-3-phosphate O-acyltransferase resulting in the release of 1-acyl-sn-glycerol 3-phosphate (lysophosphatidic acid or LysoPA). The resulting compound reacts with an acyl-CoA via lysophosphatidate acyltransferase, resulting in the release of a phosphatidic acid (PA or 1,2-diacyl-sn-glycerol 3-phosphate). Phosphatidic acid is transported to the mitochondrial outer membrane. Once in, it gets transported into the mitochondrial inner membrane. The phosphatidic acid reacts with cytidine triphosphate through a phosphatidate cytidyltransferase resulting in the release of a CDP-diacylglycerol (CDP-DG). The resulting compound reacts with a glycerol 3-phosphate through a CDP-diacylglycerol-glycerol-3-phosphate 3-phosphatidyltransferase resulting in the release of cytidine monophosphate and phosphatidylglycerophosphate (PGP). PGP reacts with phosphatidylglycerophosphatase GEP4 resulting in the release of phosphatidylglycerol (PG). PG reacts with a CDP-DG through a cardiolipin synthase resulting in the release of CL and cytidine monophosphate. Cardiolipin remodelling begins with the removal of an acyl chain to form 1-monolysocardiolipin (1-MLCL) via the lipase Cld1p. This is followed by the enzyme Taz1p transferring an acyl chain from a phospholipid (e.g. phosphatidylcholine) to reform cardiolipin.

Steps
1. Hydrogen Ion + Glycerone phosphate + NADPH => NADP + Glycerol 3-phosphate
2. (2E)-Hexadecenoyl-CoA + Glycerol 3-phosphate => Coenzyme A + 1-palmitoylglycerol 3-phosphate; enzyme: Glycerol-3-phosphate O-acyltransferase (GPT2, SCT1)
3. Palmityl-CoA + 1-palmitoylglycerol 3-phosphate => Coenzyme A + PA(12:0/14:1(11Z)); enzyme: oleoyl-CoA: lysophosphatidate acyltransferase (LOA1, ALE1, TGL4, SLC1, TGL5)
4. Transport: PA(12:0/14:1(11Z)) [Endoplasmic Reticulum] => PA(12:0/14:1(11Z)) [Mitochondrial Outer Membrane]; transporter: ERMES COMPLEX (MMM1, MDM12, MDM10, MDM34)
5. Transport: PA(12:0/14:1(11Z)) [Mitochondrial Outer Membrane] => PA(12:0/14:1(11Z)) [Inner Membrane]; transporter: Ups1/Mdm35p heterodimer (UPS1, MDM35)
6. PA(12:0/14:1(11Z)) + Cytidine triphosphate + Hydrogen Ion => CDP-DG(12:0/14:1(11Z)) + Pyrophosphate; enzyme: Phosphatidate cytidylyltransferase (CDS1, TAM41); EC 2.7.7.41
7. CDP-DG(12:0/14:1(11Z)) + Glycerol 3-phosphate => Cytidine monophosphate + PGP(16:0/16:0) + Hydrogen Ion; enzyme: CDP-diacylglycerol--glycerol-3-phosphate 3-phosphatidyltransferase (PGS1); EC 2.7.8.5
8. Water + PGP(16:0/16:0) => PG(16:0/16:0) + Phosphate; enzyme: Phosphatidylglycerophosphatase GEP4, mitochondrial (GEP4); EC 3.1.3.27
9. PG(16:0/16:0) + CDP-DG(20:1(11Z)/26:1(11Z)) => Cytidine monophosphate + Hydrogen Ion + CL(12:0/14:1(11Z)/20:1(11Z)/26:1(11Z)); enzyme: Cardiolipin synthase (CMP-forming) (CRD1); EC 2.7.8.41
10. CL(12:0/14:1(11Z)/20:1(11Z)/26:1(11Z)) => CL(12:0/14:1(11Z)/20:1(11Z)/26:1(11Z)) (the change is not specified)
11. CL(12:0/14:1(11Z)/20:1(11Z)/26:1(11Z)) => 1-MLCL(0:0/16:0/16:0/16:0); enzyme: lipase Cldp1 (CENPK1137D_3078)
12. 1-MLCL(0:0/16:0/16:0/16:0) => 2-MLCL(16:0/16:0/16:0/0:0)
13. 2-MLCL(16:0/16:0/16:0/0:0) => 2-MLCL(16:0/16:0/16:0/0:0) (the change is not specified)
14. 2-MLCL(16:0/16:0/16:0/0:0) => CL(12:0/14:1(11Z)/20:1(11Z)/26:1(11Z)); enzyme: transacylase Taz1p (CENPK1137D_1833)

Proteins
Glycerol-3-phosphate O-acyltransferase 2 (GPT2, P36148); Glycerol-3-phosphate O-acyltransferase 1 (SCT1, P32784); acyl-CoA:lyso-phospholipid acyltransferase (ALE1, Q08548); Probable 1-acyl-sn-glycerol-3-phosphate acyltransferase (SLC1, P33333); Lipase 4 (TGL4, P36165); Lysophosphatidic acid:oleoyl-CoA acyltransferase 1 (LOA1, Q06508); Lipase 5 (TGL5, Q12043); CDP-diacylglycerol--glycerol-3-phosphate 3-phosphatidyltransferase (PGS1, P25578); Phosphatidate cytidylyltransferase, mitochondrial (TAM41, P53230); Phosphatidylglycerophosphatase GEP4, mitochondrial (GEP4, P38812); Protein UPS1, mitochondrial (UPS1, Q05776); Mitochondrial distribution and morphology protein 34 (MDM34, P53083); Phosphatidate cytidylyltransferase (CDS1, P38221); Mitochondrial distribution and morphology protein 35 (MDM35, O60200); Maintenance of mitochondrial morphology protein 1 (MMM1, P41800); Mitochondrial distribution and morphology protein 10 (MDM10, P18409); Mitochondrial distribution and morphology protein 12 (MDM12, Q92328); Cardiolipin synthase (CMP-forming) (CRD1, Q07560); lipase Cldp1 (CENPK1137D_3078, N1P9W4); transacylase Taz1p (CENPK1137D_1833, N1NWI7)

Metabolites
(2E)-Hexadecenoyl-CoA; 1-MLCL(0:0/16:0/16:0/16:0); 1-palmitoylglycerol 3-phosphate; 2-MLCL(16:0/16:0/16:0/0:0); CDP-DG(12:0/14:1(11Z)); CDP-DG(20:1(11Z)/26:1(11Z)); CL(12:0/14:1(11Z)/20:1(11Z)/26:1(11Z)); Coenzyme A; Cytidine monophosphate; Cytidine triphosphate; Glycerol 3-phosphate; Glycerone phosphate; Hydrogen Ion; NADP; NADPH; PA(12:0/14:1(11Z)); PG(16:0/16:0); PGP(16:0/16:0); Palmityl-CoA; Phosphate; Pyrophosphate; Water